De Novo Triacylglycerol Biosynthesis TG(i-21:0/17:0/a-17:0) (SMP0107659, PW108700)

Organism: Rattus norvegicus
Category: Metabolic

Summary
A triglyceride (TG, triacylglycerol, TAG, or triacylglyceride) is an ester derived from glycerol and three fatty acids. Triglycerides are the main constituents of body fat in humans and other animals, as well as vegetable fat. They are also present in the blood to enable the bidirectional transference of adipose fat and blood glucose from the liver, and are a major component of human skin oils (Wikipedia). De novo biosynthesis of triglycerides is also known as the phosphatidic acid pathway, and it is mainly associated with the liver and adipose tissue. All membrane-localized enzymes are coloured dark green in the image. First, dihydroxyacetone phosphate (or glycerone phosphate) from glycolysis is used by the cytosolic enzyme glycerol-3-phosphate dehydrogenase [NAD(+)] to synthesize sn-glycerol 3-phosphate. Second, the mitochondrial outer membrane enzyme glycerol-3-phosphate acyltransferase esterifies an acyl-group to the sn-1 position of sn-glycerol 3-phosphate to form 1-acyl-sn-glycerol 3-phosphate (lysophosphatidic acid or LPA). The next three steps are localized to the endoplasmic reticulum membrane. The enzyme 1-acyl-sn-glycerol-3-phosphate acyltransferase converts LPA into phosphatidic acid (1,2-diacyl-sn-glycerol 3-phosphate) by esterifying an acyl-group to the sn-2 position of the glycerol backbone. Next, magnesium-dependent phosphatidate phosphatase catalyzes the conversion of phosphatidic acid into diacylglycerol. Last, the enzyme diacylglycerol O-acyltransferase synthesizes triacylglycerol from diacylglycerol and a fatty acyl-CoA.

Reactions and transport
1. NADH + Dihydroxyacetone phosphate + Hydrogen Ion => NAD + Glycerol 3-phosphate; enzyme: Glycerol-3-phosphate dehydrogenase [NAD(+)], cytoplasmic (Gpd1l)
2. Isoheneicosanoyl-CoA + Glycerol 3-phosphate => Coenzyme A + LPA(i-21:0/0:0); enzyme: Glycerol-3-phosphate acyltransferase 2, mitochondrial (Gpat2)
3. Transport: LPA(i-21:0/0:0) [Mitochondrial Outer Membrane] => LPA(i-21:0/0:0) [Endoplasmic Reticulum Membrane]
4. Heptadecanoyl-CoA + LPA(i-21:0/0:0) => Coenzyme A + PA(i-21:0/17:0); enzyme: 1-acylglycerol-3-phosphate O-acyltransferase 1
5. Water + PA(i-21:0/17:0) => DG(i-21:0/17:0/0:0) + Phosphate; enzyme: Lipin 2
6. Anteisoheptadecanoyl-CoA + DG(i-21:0/17:0/0:0) => Coenzyme A + TG(i-21:0/17:0/a-17:0); enzyme: Diacylglycerol O-acyltransferase (Dgat1)

Linked pathways
Glycolysis via Dihydroxyacetone phosphate

Proteins
Glycerol-3-phosphate dehydrogenase [NAD(+)] (Gpd1l, D3ZAP9); Glycerol-3-phosphate acyltransferase 2, mitochondrial (Gpat2, D3ZI76); 1-acylglycerol-3-phosphate O-acyltransferase 1; Lipin 2; Diacylglycerol O-acyltransferase 1 (Dgat1, Q9ERM3)

Metabolites
Anteisoheptadecanoyl-CoA; Coenzyme A; DG(i-21:0/17:0/0:0); Dihydroxyacetone phosphate; Glycerol 3-phosphate; Heptadecanoyl-CoA; Hydrogen Ion; Isoheneicosanoyl-CoA; LPA(i-21:0/0:0); NAD; NADH; PA(i-21:0/17:0); Phosphate; TG(i-21:0/17:0/a-17:0); Water